Reactions with no subsystem in Lactiplantibacillus plantarum (part 2 of 2)
Subsystem of Lactobacillus plantarum strain L. plantarum A6 (Tjmoutinho/Lactobacillus), a genome-scale metabolic model of Lactiplantibacillus plantarum. It holds 281 reactions and 246 genes.

- NADPH + H+ + 12-methyl-3-oxo-tetra-decanoyl-ACP → NADP + 12-methyl-3-hydroxy-tetra-decanoyl-ACP in the cytosol. 12-methyl-3-oxo-tetra-decanoyl-ACP:NADP+ oxidoreductase (EC 1.1.1.0), no gene assigned.
- 12-methyl-3-hydroxy-tetra-decanoyl-ACP → H2O + 12-methyl-trans-tetra-dec-2-enoyl-ACP in the cytosol. 12-methyl-3-hydroxy-tetra-decanoyl-ACP hydro-lyase (EC 4.2.1.0), no gene assigned.
- NADH + H+ + 12-methyl-trans-tetra-dec-2-enoyl-ACP → NAD + 12-methyl-tetra-decanoyl-ACP in the cytosol. 12-methyl-trans-tetra-dec-2-enoyl-ACP:NAD+ oxidoreductase (A-specific) (EC 1.3.1.0), encoded by 1590_._625_._peg_._1540.
- Malonyl-acyl-carrierprotein- + 12-methyl-tetra-decanoyl-ACP → CO2 + ACP + 14-methyl-3-oxo-hexa-decanoyl-ACP in the cytosol. 12-methyl-tetra-decanoyl-ACP:malonyl-[acyl-carrier-protein] C-acyltransferase (decarboxylating) (EC 2.3.1.0), encoded by (1590_._625_._peg_._1530 or 1590_._625_._peg_._635) and 1590_._625_._peg_._1534.
- NADPH + H+ + 14-methyl-3-oxo-hexa-decanoyl-ACP → NADP + 14-methyl-3-hydroxy-hexa-decanoyl-ACP in the cytosol. 14-methyl-3-oxo-hexa-decanoyl-ACP:NADP+ oxidoreductase (EC 1.1.1.0), no gene assigned.
- 14-methyl-3-hydroxy-hexa-decanoyl-ACP → H2O + 14-methyl-trans-hexa-dec-2-enoyl-ACP in the cytosol. 14-methyl-3-hydroxy-hexa-decanoyl-ACP hydro-lyase (EC 4.2.1.0), no gene assigned.
- NADH + H+ + 14-methyl-trans-hexa-dec-2-enoyl-ACP → NAD + 14-methyl-hexa-decanoyl-ACP in the cytosol. 14-methyl-trans-hexa-dec-2-enoyl-ACP:NAD+ oxidoreductase (A-specific) (EC 1.3.1.0), encoded by 1590_._625_._peg_._1540.
- → DNA replication in the cytosol. DNA replication, encoded by 1590_._625_._peg_._1097 and 1590_._625_._peg_._115 and 1590_._625_._peg_._116 and 1590_._625_._peg_._119 and 1590_._625_._peg_._120 and 1590_._625_._peg_._123 and 1590_._625_._peg_._1385 and 1590_._625_._peg_._1479 and 1590_._625_._peg_._1495 and 1590_._625_._peg_._1683 and 1590_._625_._peg_._1684 and 1590_._625_._peg_._1692 and 1590_._625_._peg_._1717 and 1590_._625_._peg_._1726 and 1590_._625_._peg_._1727 and 1590_._625_._peg_._1734 and 1590_._625_._peg_._1938 and 1590_._625_._peg_._695 and 1590_._625_._peg_._702.
- ATP + Guanidinoethyl methyl phosphate ⇌ ADP + H+ + N'-Phosphoguanidinoethyl methyl phosphate in the cytosol. ATP:guanidinoethyyl-methyl-phosphate phosphotransferase (EC 2.7.3.7), encoded by 1590_._625_._peg_._828.
- ATP + H+ + ribose-5-phosphate ⇌ ADP + Ribose 1,5-bisphosphate in the cytosol. ATP:D-ribose-5-phosphate 1-phosphotransferase (EC 2.7.1.18), encoded by 1590_._625_._peg_._2156.
- 24 UDP-glucose + Isopentadecanoyllipoteichoic acid (n=24), linked, unsubstituted ⇌ 24 UDP + Isopentadecanoyllipoteichoic acid (n=24), linked, glucose substituted in the cytosol. isopentadecanoyl-lipoteichoic acid synthesis (n=24), linked, glucose substituted (EC 2.4.1.52), encoded by 1590_._625_._peg_._1202 or 1590_._625_._peg_._1211 or 1590_._625_._peg_._1212 or 1590_._625_._peg_._1213.
- CTP + 1,2-diisohexadecanoyl-sn-glycerol 3-phosphate ⇌ PPi + H+ + CDP-1,2-diisohexadecanoylglycerol in the cytosol. isohexadecanoyl-phosphatidate cytidylyltransferase (EC 2.7.7.41), encoded by 1590_._625_._peg_._1873.
- CMP-N-acetylneuraminate + GT1a ⇌ CMP + H+ + GQ1 in the cytosol. rxn03463 (EC 2.4.99.8), encoded by 1590_._625_._peg_._1467.
- H2O + LACT ⇌ D-Glucose + Galactose in the cytosol. Lactose galactohydrolase (EC 3.2.1.108, 3.2.1.23), encoded by 1590_._625_._peg_._3029 or 1590_._625_._peg_._3016 or 1590_._625_._peg_._3030 or 1590_._625_._peg_._3016.
- H2O + Maltopentaose ⇌ D-Glucose + Maltotetraose in the cytosol. Maltodextrin glucosidase (maltopentaose), encoded by 1590_._625_._peg_._272 or 1590_._625_._peg_._286 or 1590_._625_._peg_._290.
- H2O + Maltohexaose ⇌ D-Glucose + Maltopentaose in the cytosol. Maltodextrin glucosidase (maltohexaose), encoded by 1590_._625_._peg_._272 or 1590_._625_._peg_._286 or 1590_._625_._peg_._290.
- H2O + Maltotetraose ⇌ D-Glucose + Amylotriose in the cytosol. Maltodextrin glucosidase (maltotetraose), encoded by 1590_._625_._peg_._272 or 1590_._625_._peg_._286 or 1590_._625_._peg_._290.
- D-Glucose ⇌ D-Fructose in the cytosol. D-glucose aldose-ketose-isomerase (EC 5.3.1.5), encoded by 1590_._625_._peg_._2235.
- ATP + D-Fructose ⇌ ADP + H+ + D-fructose-6-phosphate in the cytosol. ATP:D-fructose 6-phosphotransferase (EC 2.7.1.1, 2.7.1.4), encoded by 1590_._625_._peg_._282 or 1590_._625_._peg_._3542.
- ITP + D-fructose-6-phosphate ⇌ H+ + IDP + D-fructose-1,6-bisphosphate in the cytosol. ITP:D-fructose-6-phosphate 1-phosphotransferase (EC 2.7.1.11), encoded by 1590_._625_._peg_._1229 or 1590_._625_._peg_._983.
- UTP + D-fructose-6-phosphate ⇌ UDP + H+ + D-fructose-1,6-bisphosphate in the cytosol. UTP:D-fructose-6-phosphate 1-phosphotransferase (EC 2.7.1.11), encoded by 1590_._625_._peg_._1229 or 1590_._625_._peg_._983.
- ADP + D-fructose-6-phosphate ⇌ AMP + 2 H+ + D-fructose-1,6-bisphosphate in the cytosol. ADP:D-fructose-6-phosphate 1-phosphotransferase (EC 2.7.1.146), encoded by 1590_._625_._peg_._2045 or 1590_._625_._peg_._3111.
- CTP + D-fructose-6-phosphate ⇌ H+ + CDP + D-fructose-1,6-bisphosphate in the cytosol. CTP:D-fructose-6-phosphate 1-phosphotransferase (EC 2.7.1.11), encoded by 1590_._625_._peg_._1229 or 1590_._625_._peg_._983.
- NAD + D-mannitol-1-phosphate ⇌ NADH + H+ + D-fructose-6-phosphate in the cytosol. D-Mannitol-1-phosphate:NAD+ 5-oxidoreductase (EC 1.1.1.17), encoded by 1590_._625_._peg_._329 or 1590_._625_._peg_._329.
- D-mannose-6-phosphate ⇌ D-fructose-6-phosphate in the cytosol. D-mannose-6-phosphate aldose-ketose-isomerase (EC 5.3.1.8), encoded by 1590_._625_._peg_._2159.
- D-glucose-6-phosphate ⇌ D-fructose-6-phosphate in the cytosol. D-glucose-6-phosphate aldose-ketose-isomerase (EC 5.3.1.9), encoded by 1590_._625_._peg_._2235.
- H2O + Maltoheptaose ⇌ D-Glucose + Maltohexaose in the cytosol. Maltodextrin glucosidase (maltoheptaose), encoded by 1590_._625_._peg_._272 or 1590_._625_._peg_._286 or 1590_._625_._peg_._290.
- H2O + GA1 ⇌ Galactose + GA2 in the cytosol. Gal-beta1->3GalNAc-beta1->4Gal-beta1->4Glc-beta1->1'Cer galactohydrolase (EC 3.2.1.23), encoded by 1590_._625_._peg_._3016.
- ATP + Nucleoside phosphate ⇌ ADP + NDP in the cytosol. ATP:nucleoside-phosphate phosphotransferase (EC 2.7.4.4), encoded by 1590_._625_._peg_._1476.
- 24 ATP + 24 D-Alanine + Myristoyllipoteichoic acid (n=24), linked, unsubstituted → 24 PPi + 24 AMP + 50 H+ + Myristoyllipoteichoic acid (n=24), linked, D-alanine substituted in the cytosol. myristoyl-lipoteichoic acid synthesis (n=24), unlinked, D-alanine substituted, encoded by 1590_._625_._peg_._1839.
- L-Serine + Homocysteine ⇌ H2O + Cystathionine in the cytosol. L-Serine hydro-lyase (adding homocysteine) (EC 4.2.1.22), encoded by 1590_._625_._peg_._348 or 1590_._625_._peg_._348.
- CTP + 1,2-ditetradec-7-enoyl-sn-glycerol 3-phosphate ⇌ PPi + H+ + CDP-1,2-ditetradec-7-enoylglycerol in the cytosol. CDP-diacylglycerol synthetase (n-C14:1) (EC 2.7.7.41), encoded by 1590_._625_._peg_._1873.
- NADH + H+ + Menaquinone 8 → NAD + Menaquinol 8 in the cytosol. NADH dehydrogenase (menaquinone-8 & 0 protons) (EC 1.6.5.3), encoded by 1590_._625_._peg_._401.
- NADH + H+ + 2-Demethylmenaquinone 8 ⇌ NAD + 2-Demethylmenaquinol 8 in the cytosol. quinone reductase (EC 1.6.5.2, 1.6.5.3), encoded by 1590_._625_._peg_._401.
- CMP-N-acetylneuraminate + GD1a ⇌ CMP + H+ + GT1b in the cytosol. rxn03185 (EC 2.4.99.8), encoded by 1590_._625_._peg_._1467.
- NAD + (R)-Mandelate ⇌ NADH + H+ + Benzoylformate in the cytosol. rxn02687 (EC 1.1.1.379, 1.2.1.-), encoded by 1590_._625_._peg_._2296.
- ATP + Volemulose ⇌ ADP + Sedoheptulose 1-phosphate in the cytosol. ATP:sedoheptulose 1-phosphotransferase (EC 2.7.1.3), encoded by 1590_._625_._peg_._889.
- NADH + 2 H+ + Riboflavin ⇌ NAD + Reduced riboflavin in the cytosol. reduced-riboflavin:NAD+ oxidoreductase (EC 1.5.1.30, 1.5.1.41), encoded by 1590_._625_._peg_._1464.
- H+ + ALCTT → CO2 + ACTN in the cytosol. 2-Acetolactate carboxy-lyase (EC 4.1.1.5), encoded by 1590_._625_._peg_._1853.
- NAD + TTP ⇌ NADP + H+ + dTDP in the cytosol. NAD kinase (dTTP) (EC 2.7.1.23), encoded by 1590_._625_._peg_._2015.
- H2O + gly-pro-L → Glycine + L-Proline in the cytosol. methionyl aminopeptidase, encoded by 1590_._625_._peg_._349 or 1590_._625_._peg_._1460.
- CTP + 1,2-diisotetradecanoyl-sn-glycerol 3-phosphate ⇌ PPi + H+ + CDP-1,2-diisotetradecanoylglycerol in the cytosol. isotetradecanoyl-phosphatidate cytidylyltransferase (EC 2.7.7.41), encoded by 1590_._625_._peg_._1873.
- L-Lactate + Ubiquinone-8 → Pyruvate + Ubiquinol-8 in the cytosol. lactate oxidation (EC 1.1.2.3), encoded by 1590_._625_._peg_._1062 or 1590_._625_._peg_._1154 or 1590_._625_._peg_._2129 or 1590_._625_._peg_._437 or 1590_._625_._peg_._595.
- TPP + ALCTT ⇌ Pyruvate + 2-Hydroxyethyl-ThPP in the cytosol. 2-Acetolactate pyruvate-lyase (carboxylating) (EC 2.2.1.6), encoded by 1590_._625_._peg_._979.
- H2O + H+ + Biuret ⇌ CO2 + NH3 + Urea in the cytosol. Biuret amidohydrolase (EC 3.5.1.84), encoded by 1590_._625_._peg_._1960 or 1590_._625_._peg_._2612.
- D-Ribose ⇌ D-Ribulose in the cytosol. D-ribose aldose-ketose-isomerase (EC 5.3.1.20), encoded by 1590_._625_._peg_._1516.
- 24 ATP + 24 D-Alanine + Isopentadecanoyllipoteichoic acid (n=24), linked, unsubstituted → 24 PPi + 24 AMP + 48 H+ + Isopentadecanoyllipoteichoic acid (n=24), linked, D-alanine substituted in the cytosol. isopentadecanoyl-lipoteichoic acid synthesis (n=24), unlinked, D-alanine substituted, encoded by 1590_._625_._peg_._1839.
- NADH + H+ + 14-methyl-trans-pentadec-2-enoyl-ACP → NAD + 14-methyl-pentadecanoyl-ACP in the cytosol. 14-methyl-trans-pentadec-2-enoyl-ACP:NAD+ oxidoreductase (A-specific) (EC 1.3.1.0), encoded by 1590_._625_._peg_._1540.
- ATP + NH3 + Undecaprenyl-diphospho-N-acetylmuramoyl-(N-acetylglucosamine)-L-alanyl-D-glutamyl-L-lysyl-D-alanyl-D-alanine → ADP + Phosphate + H+ + Undecaprenyl-diphospho-N-acetylmuramoyl-(N-acetylglucosamine)-L-alanyl-D-glutaminyl-L-lysyl-D-alanyl-D-alanine in the cytosol. Undecaprenyl-diphospho-N-acetylmuramoyl-(N-acetylglucosamine)- (EC 6.3.1.2), encoded by 1590_._625_._peg_._1447.
- NADH + H+ + 10-methyl-trans-undec-2-enoyl-ACP → NAD + 10-methyl-undecanoyl-ACP in the cytosol. 10-methyl-trans-undec-2-enoyl-ACP:NAD+ oxidoreductase (A-specific) (EC 1.3.1.0), encoded by 1590_._625_._peg_._1540.
- Malonyl-acyl-carrierprotein- + 10-methyl-undecanoyl-ACP → CO2 + ACP + 12-methyl-3-oxo-tridecanoyl-ACP in the cytosol. 10-methyl-undecanoyl-ACP:malonyl-[acyl-carrier-protein] C-acyltransferase (decarboxylating) (EC 2.3.1.0), encoded by (1590_._625_._peg_._1530 or 1590_._625_._peg_._635) and 1590_._625_._peg_._1534.
- NADH + H+ + 6-methyl-trans-hept-2-enoyl-ACP → NAD + 6-methyl-heptanoyl-ACP in the cytosol. 6-methyl-trans-hept-2-enoyl-ACP:NAD+ oxidoreductase (A-specific) (EC 1.3.1.0), encoded by 1590_._625_._peg_._1540.
- Malonyl-acyl-carrierprotein- + 6-methyl-heptanoyl-ACP → CO2 + ACP + 8-methyl-3-oxo-nonanoyl-ACP in the cytosol. 6-methyl-heptanoyl-ACP:malonyl-[acyl-carrier-protein] C-acyltransferase (decarboxylating) (EC 2.3.1.0), encoded by (1590_._625_._peg_._1530 or 1590_._625_._peg_._635) and 1590_._625_._peg_._1534.
- H+ + dATP + GMP ⇌ GDP + dADP in the cytosol. guanylate kinase (GMP:dATP), encoded by 1590_._625_._peg_._1476.
- NAD + 5beta-Cholestane-3alpha,7alpha,26-triol ⇌ NADH + H+ + 3alpha,7alpha-Dihydroxy-5beta-cholestan-26-al in the cytosol. rxn03282 (EC 1.1.1.1), encoded by 1590_._625_._peg_._1523 or 1590_._625_._peg_._2561 or 1590_._625_._peg_._2720 or 1590_._625_._peg_._3113 or 1590_._625_._peg_._417.
- H2O + Brachiose → 2 D-Glucose in the cytosol. Isomaltose 6-alpha-D-glucanohydrolase (EC 3.2.1.10), encoded by 1590_._625_._peg_._272 or 1590_._625_._peg_._286 or 1590_._625_._peg_._290.
- → RNA transcription in the cytosol. RNA transcription, encoded by 1590_._625_._peg_._1026 and 1590_._625_._peg_._148 and 1590_._625_._peg_._149 and 1590_._625_._peg_._1494 and 1590_._625_._peg_._1799 and 1590_._625_._peg_._1866 and 1590_._625_._peg_._3133 and 1590_._625_._peg_._990 and 1590_._625_._peg_._991.
- 2 PPi + 2 H+ + Dehydrosqualene → 2 Farnesyldiphosphate in the cytosol. farnesyl-diphosphate:farnesyl-diphosphate farnesyltransferase (4,4'-diapophytoene forming) (EC 2.5.1.96), encoded by 1590_._625_._peg_._2842.
- H2O + N-Methylhexanamide ⇌ Methanamine + Hexanoate in the cytosol. N-Methylhexanamide amidohydrolase (EC 3.5.1.39), encoded by 1590_._625_._peg_._2089.
- CTP + 1,2-didodecanoyl-sn-glycerol 3-phosphate ⇌ PPi + H+ + CDP-1,2-didodecanoylglycerol in the cytosol. CDP-diacylglycerol synthetase (n-C12:0) (EC 2.7.7.41), encoded by 1590_._625_._peg_._1873.
- alpha-D-Hexose 1-phosphate ⇌ alpha-D-Hexose 6-phosphate in the cytosol. alpha-D-Hexose 1-phosphate 1,6-phosphomutase (EC 5.4.2.2), encoded by 1590_._625_._peg_._143 or 1590_._625_._peg_._171.
- H2O + NAD + Aminoacetaldehyde → NADH + Glycine + 2 H+ in the cytosol. aldehyde dehydrogenase (aminoacetaldehyde, NAD), encoded by 1590_._625_._peg_._156.
- Acetyl-CoA + Maltose → CoA + Acetyl-maltose in the cytosol. Acetyl-CoA:maltose O-acetyltransferase (EC 2.3.1.79), encoded by 1590_._625_._peg_._3073.
- 24 ATP + 24 D-Alanine + Isotetradecanoyllipoteichoic acid (n=24), linked, unsubstituted → 24 PPi + 24 AMP + 48 H+ + Isotetradecanoyllipoteichoic acid (n=24), linked, D-alanine substituted in the cytosol. isotetradecanoyl-lipoteichoic acid synthesis (n=24), unlinked, D-alanine substituted, encoded by 1590_._625_._peg_._1839.
- H2O + Ala-Leu → L-Alanine + L-Leucine in the cytosol. aminopeptidase (EC 3.4.13.18), encoded by 1590_._625_._peg_._349 or 1590_._625_._peg_._1460.
- NAD + Secondary alcohol ⇌ NADH + H+ + Ketone in the cytosol. Secondary_alcohol:NAD+ oxidoreductase (EC 1.1.1.1), encoded by 1590_._625_._peg_._1523 or 1590_._625_._peg_._2561 or 1590_._625_._peg_._2720 or 1590_._625_._peg_._3113 or 1590_._625_._peg_._417.
- 24 UDP-glucose + Myristoyllipoteichoic acid (n=24), linked, unsubstituted ⇌ 24 UDP + Myristoyllipoteichoic acid (n=24), linked, glucose substituted in the cytosol. myristoyl-lipoteichoic acid synthesis (n=24), linked, glucose substituted (EC 2.4.1.52), encoded by 1590_._625_._peg_._1202 or 1590_._625_._peg_._1211 or 1590_._625_._peg_._1212 or 1590_._625_._peg_._1213.
- → Protein biosynthesis in the cytosol. Protein biosynthesis, encoded by (1590_._625_._peg_._1012 or 1590_._625_._peg_._2009) and (1590_._625_._peg_._1436 or 1590_._625_._peg_._659) and (1590_._625_._peg_._1595 or 1590_._625_._peg_._936) and (1590_._625_._peg_._559 or 1590_._625_._peg_._984) and 1590_._625_._peg_._1000 and 1590_._625_._peg_._1001 and 1590_._625_._peg_._1002 and 1590_._625_._peg_._1003 and 1590_._625_._peg_._1004 and 1590_._625_._peg_._1005 and 1590_._625_._peg_._1006 and 1590_._625_._peg_._1007 and 1590_._625_._peg_._1008 and 1590_._625_._peg_._1009 and 1590_._625_._peg_._1010 and 1590_._625_._peg_._1011 and 1590_._625_._peg_._1013 and 1590_._625_._peg_._1014 and 1590_._625_._peg_._1015 and 1590_._625_._peg_._1016 and 1590_._625_._peg_._1017 and 1590_._625_._peg_._1018 and 1590_._625_._peg_._1023 and 1590_._625_._peg_._1024 and 1590_._625_._peg_._1025 and 1590_._625_._peg_._1027 and 1590_._625_._peg_._1040 and 1590_._625_._peg_._1041 and 1590_._625_._peg_._1100 and 1590_._625_._peg_._1101 and 1590_._625_._peg_._1102 and 1590_._625_._peg_._1217 and 1590_._625_._peg_._122 and 1590_._625_._peg_._124 and 1590_._625_._peg_._126 and 1590_._625_._peg_._1274 and 1590_._625_._peg_._1386 and 1590_._625_._peg_._1388 and 1590_._625_._peg_._1389 and 1590_._625_._peg_._1407 and 1590_._625_._peg_._1426 and 1590_._625_._peg_._1427 and 1590_._625_._peg_._1457 and 1590_._625_._peg_._1459 and 1590_._625_._peg_._1480 and 1590_._625_._peg_._1488 and 1590_._625_._peg_._1499 and 1590_._625_._peg_._1503 and 1590_._625_._peg_._1801 and 1590_._625_._peg_._1802 and 1590_._625_._peg_._1810 and 1590_._625_._peg_._1817 and 1590_._625_._peg_._1818 and 1590_._625_._peg_._1878 and 1590_._625_._peg_._1936 and 1590_._625_._peg_._1937 and 1590_._625_._peg_._1986 and 1590_._625_._peg_._2070 and 1590_._625_._peg_._2106 and 1590_._625_._peg_._2114 and 1590_._625_._peg_._2496 and 1590_._625_._peg_._3134 and 1590_._625_._peg_._514 and 1590_._625_._peg_._534 and 1590_._625_._peg_._570 and 1590_._625_._peg_._602 and 1590_._625_._peg_._607 and 1590_._625_._peg_._653 and 1590_._625_._peg_._654 and 1590_._625_._peg_._664 and 1590_._625_._peg_._665 and 1590_._625_._peg_._993 and 1590_._625_._peg_._994 and 1590_._625_._peg_._998 and 1590_._625_._peg_._999.
- H2O + NAD + Glyoxalate ⇌ NADH + 2 H+ + Oxalate in the cytosol. aldehyde dehydrogenase (glyoxylate, NAD), encoded by 1590_._625_._peg_._156.
- CTP + 1,2-dihexadec-9-enoyl-sn-glycerol 3-phosphate ⇌ PPi + H+ + CDP-1,2-dihexadec-9-enoylglycerol in the cytosol. CDP-diacylglycerol synthetase (n-C16:1) (EC 2.7.7.41), encoded by 1590_._625_._peg_._1873.
- CTP + 1,2-dianteisopentadecanoyl-sn-glycerol 3-phosphate ⇌ PPi + H+ + CDP-1,2-dianteisopentadecanoylglycerol in the cytosol. anteisopentadecanoyl-phosphatidate cytidylyltransferase (EC 2.7.7.41), encoded by 1590_._625_._peg_._1873.
- 24 ATP + 24 D-Alanine + Palmitoyllipoteichoic acid (n=24), linked, unsubstituted → 24 PPi + 24 AMP + 48 H+ + Palmitoyllipoteichoic acid (n=24), linked, D-alanine substituted in the cytosol. palmitoyl-lipoteichoic acid synthesis (n=24), unlinked, D-alanine substituted, encoded by 1590_._625_._peg_._1839.
- 24 ATP + 24 D-Alanine + Isohexadecanoyllipoteichoic acid (n=24), linked, unsubstituted → 24 PPi + 24 AMP + 48 H+ + Isohexadecanoyllipoteichoic acid (n=24), linked, D-alanine substituted in the cytosol. isohexadecanoyl-lipoteichoic acid synthesis (n=24), unlinked, D-alanine substituted, encoded by 1590_._625_._peg_._1839.
- 5 H2O + Dextrin → 6 D-Glucose in the cytosol. Maltodextrin glucosidase (dextrin), encoded by 1590_._625_._peg_._272 or 1590_._625_._peg_._286 or 1590_._625_._peg_._290.
- 24 UDP-glucose + Anteisopentadecanoyllipoteichoic acid (n=24), linked, unsubstituted ⇌ 24 UDP + Anteisopentadecanoyllipoteichoic acid (n=24), linked, glucose substituted in the cytosol. anteisopentadecanoyl-lipoteichoic acid synthesis (n=24), linked, glucose substituted (EC 2.4.1.52), encoded by 1590_._625_._peg_._1202 or 1590_._625_._peg_._1211 or 1590_._625_._peg_._1212 or 1590_._625_._peg_._1213.
- UDP-glucosamine ⇌ UDP-galactosamine in the cytosol. UDPglucosamine 4-epimerase (EC 5.1.3.16), encoded by 1590_._625_._peg_._1137 or 1590_._625_._peg_._1918 or 1590_._625_._peg_._3027 or 1590_._625_._peg_._3392 or 1590_._625_._peg_._706.
- H2O + Arbutin-6P ⇌ D-glucose-6-phosphate + Quinol in the cytosol. Arbutin 6-phosphate glucohydrolase (EC 3.2.1.86), encoded by 1590_._625_._peg_._1283 or 1590_._625_._peg_._2469 or 1590_._625_._peg_._2470 or 1590_._625_._peg_._2681 or 1590_._625_._peg_._3059 or 1590_._625_._peg_._3423 or 1590_._625_._peg_._3467 or 1590_._625_._peg_._3555 or 1590_._625_._peg_._521.
- Phosphate + Trehalose 6-phosphate ⇌ D-glucose-6-phosphate + beta-D-Glucose 1-phosphate in the cytosol. trehalose 6-phosphate:phosphate b-D-glucosyltransferase (EC 2.4.1.216), encoded by 1590_._625_._peg_._144.
- H2O + Salicin-6P → D-glucose-6-phosphate + Saligenin in the cytosol. 6-phospho-beta-glucosidase, encoded by 1590_._625_._peg_._1283 or 1590_._625_._peg_._2469 or 1590_._625_._peg_._2470 or 1590_._625_._peg_._2681 or 1590_._625_._peg_._3059 or 1590_._625_._peg_._3423 or 1590_._625_._peg_._3467 or 1590_._625_._peg_._3555 or 1590_._625_._peg_._521.
- Citrate ⇌ Acetate + Oxaloacetate in the cytosol. citrate oxaloacetate-lyase (forming acetate from the pro-S carboxymethyl group of citrate) (EC 4.1.3.6), encoded by 1590_._625_._peg_._1068 or 1590_._625_._peg_._1069 or 1590_._625_._peg_._1067.
- ATP + Phycite ⇌ ADP + D-Erythritol 4-phosphate in the cytosol. ATP:erythritol 4-phosphotransferase (EC 2.7.1.27), encoded by 1590_._625_._peg_._3424 or 1590_._625_._peg_._454 or 1590_._625_._peg_._821.
- hexadecanoyl-acp + Malonyl-acyl-carrierprotein- → CO2 + ACP + 3-Oxooctodecanoyl-ACP in the cytosol. 3-Oxooctodecanoyl-ACP:malonyl-[acyl-carrier-protein] C-acyltransferase (decarboxylating) (EC 2.3.1.0), encoded by (1590_._625_._peg_._1530 or 1590_._625_._peg_._635) and 1590_._625_._peg_._1534.
- H2O + 5-Hydroxyisourate → CO2 + H+ + (R)-Allantoin in the cytosol. rxn04132, no gene assigned.
- L-Lactate + Menaquinone 8 → Pyruvate + Menaquinol 8 in the cytosol. L-Lactate dehydrogenase (menaquinone) (EC 1.1.2.3), encoded by 1590_._625_._peg_._1062 or 1590_._625_._peg_._1154 or 1590_._625_._peg_._2129 or 1590_._625_._peg_._437 or 1590_._625_._peg_._595.
- 24 ATP + 24 D-Alanine + Anteisopentadecanoyllipoteichoic acid (n=24), linked, unsubstituted → 24 PPi + 24 AMP + 47 H+ + Anteisopentadecanoyllipoteichoic acid (n=24), linked, D-alanine substituted in the cytosol. anteisopentadecanoyl-lipoteichoic acid synthesis (n=24), unlinked, D-alanine substituted, encoded by 1590_._625_._peg_._1839.
- H2O + Se-Adenosylselenohomocysteine ⇌ Adenosine + Selenohomocysteine in the cytosol. Se-Adenosylselenohomocysteine hydrolase (EC 3.3.1.1), encoded by 1590_._625_._peg_._1519.
- L-Serine + Selenohomocysteine ⇌ H2O + Selenocystathionine in the cytosol. L-Serine hydro-lyase (adding homocysteine) (EC 4.2.1.22), encoded by 1590_._625_._peg_._348.
- ATP + Protein histidine ⇌ ADP + H+ + Protein N-pros-phosphohistidine in the cytosol. ATP:protein-L-histidine N(pi)-phosphotransferase (EC 2.7.13.1), encoded by 1590_._625_._peg_._2036 or 1590_._625_._peg_._308 or 1590_._625_._peg_._398.
- 24 UDP-glucose + Isotetradecanoyllipoteichoic acid (n=24), linked, unsubstituted ⇌ 24 UDP + Isotetradecanoyllipoteichoic acid (n=24), linked, glucose substituted in the cytosol. isotetradecanoyl-lipoteichoic acid synthesis (n=24), linked, glucose substituted (EC 2.4.1.52), encoded by 1590_._625_._peg_._1202 or 1590_._625_._peg_._1211 or 1590_._625_._peg_._1212 or 1590_._625_._peg_._1213.
- CTP + 1,2-dioctadec-11-enoyl-sn-glycerol 3-phosphate ⇌ PPi + H+ + CDP-1,2-dioctadec-11-enoylglycerol in the cytosol. CDP-diacylglycerol synthetase (n-C18:1) (EC 2.7.7.41), encoded by 1590_._625_._peg_._1873.
- CMP-N-acetylneuraminate + GM2 ⇌ CMP + H+ + GD2 in the cytosol. rxn06750 (EC 2.4.99.8), encoded by 1590_._625_._peg_._1467.
- CTP + 1,2-dihexadecanoyl-sn-glycerol 3-phosphate ⇌ PPi + H+ + CDP-1,2-dihexadecanoylglycerol in the cytosol. CDP-diacylglycerol synthetase (n-C16:0) (EC 2.7.7.41), encoded by 1590_._625_._peg_._1873.
- Isopentenyldiphosphate + pendp → PPi + H+ + all-trans-Hexaprenyl diphosphate in the cytosol. PPTT (EC 2.5.1.-, 2.5.1.33), encoded by (1590_._625_._peg_._1029 or 1590_._625_._peg_._1088) or 1590_._625_._peg_._1030.
- Isopentenyldiphosphate + all-trans-Hexaprenyl diphosphate → PPi + H+ + all-trans-Heptaprenyl diphosphate in the cytosol. trans-hexaprenyltranstransferase (EC 2.5.1.-, 2.5.1.30), encoded by (1590_._625_._peg_._1029 or 1590_._625_._peg_._1088) and 1590_._625_._peg_._1030.
- Isopentenyldiphosphate + all-trans-Heptaprenyl diphosphate → PPi + H+ + Farnesylfarnesylgeraniol in the cytosol. rxn12008 (EC 2.5.1.-), no gene assigned.
- NADH + H+ + 4-methyl-trans-pent-2-enoyl-ACP → NAD + 4-methyl-pentanoyl-ACP in the cytosol. 4-methyl-trans-pent-2-enoyl-ACP:NAD+ oxidoreductase (A-specific) (EC 1.3.1.0), encoded by 1590_._625_._peg_._1540.
- Malonyl-acyl-carrierprotein- + 4-methyl-pentanoyl-ACP → CO2 + ACP + 6-methyl-3-oxo-heptanoyl-ACP in the cytosol. 4-methyl-pentanoyl-ACP:malonyl-[acyl-carrier-protein] C-acyltransferase (decarboxylating) (EC 2.3.1.0), encoded by (1590_._625_._peg_._1530 or 1590_._625_._peg_._635) and 1590_._625_._peg_._1534.
- NADH + H+ + 12-methyl-trans-tridec-2-enoyl-ACP → NAD + 12-methyl-tridecanoyl-ACP in the cytosol. 12-methyl-trans-tridec-2-enoyl-ACP:NAD+ oxidoreductase (A-specific) (EC 1.3.1.0), encoded by 1590_._625_._peg_._1540.
- Malonyl-acyl-carrierprotein- + 12-methyl-tridecanoyl-ACP → CO2 + ACP + 14-methyl-3-oxo-pentadecanoyl-ACP in the cytosol. 12-methyl-tridecanoyl-ACP:malonyl-[acyl-carrier-protein] C-acyltransferase (decarboxylating) (EC 2.3.1.0), encoded by (1590_._625_._peg_._1530 or 1590_._625_._peg_._635) and 1590_._625_._peg_._1534.
- Protein serine ⇌ [Protein]-D-serine in the cytosol. [Protein]-L-serine epimerase (EC 5.1.1.16), encoded by 1590_._625_._peg_._2062.
- ADP + ribose-5-phosphate ⇌ Phosphate + ADPribose in the cytosol. ADP:D-ribose-5-phosphate adenylyltransferase (EC 2.7.7.35), encoded by 1590_._625_._peg_._1156.
- CMP-N-acetylneuraminate + alpha-N-Acetylneuraminyl-2,3-beta-D-galactosyl-R ⇌ CMP + H+ + alpha-N-Acetylneuraminyl-2,8-alpha-N-acetylneuraminyl-2,3-beta-D- galactosyl-R in the cytosol. CMP-N-acetylneuraminate:alpha-N-acetylneuraminyl-2,3-beta-D-galactoside alpha-2,8-N-acetylneuraminyltransferase (EC 2.4.99.8), encoded by 1590_._625_._peg_._1467.
- 24 UDP-glucose + Isohexadecanoyllipoteichoic acid (n=24), linked, unsubstituted ⇌ 24 UDP + Isohexadecanoyllipoteichoic acid (n=24), linked, glucose substituted in the cytosol. isohexadecanoyl-lipoteichoic acid synthesis (n=24), linked, glucose substituted (EC 2.4.1.52), encoded by 1590_._625_._peg_._1202 or 1590_._625_._peg_._1211 or 1590_._625_._peg_._1212 or 1590_._625_._peg_._1213.
- 3-Lysolecithin ⇌ 2-Lysolecithin in the cytosol. Lysolecithin 2,3-acylmutase (EC 5.4.1.1), encoded by 1590_._625_._peg_._806.
- ADP + beta-L-Aldose 1-phosphate ⇌ Phosphate + H+ + ADP-aldose in the cytosol. ADP:alpha-D-aldose-1-phosphate adenylyltransferase (EC 2.7.7.36), encoded by 1590_._625_._peg_._1263.
- CTP + 1,2-diisopentadecanoyl-sn-glycerol 3-phosphate ⇌ PPi + H+ + CDP-1,2-diisopentadecanoylglycerol in the cytosol. isopentadecanoyl-phosphatidate cytidylyltransferase (EC 2.7.7.41), encoded by 1590_._625_._peg_._1873.
- NAD + Dihydrolipoamide ⇌ NADH + H+ + Lipoamide in the cytosol. Dihydrolipoamide:NAD+ oxidoreductase (EC 1.8.1.4), encoded by 1590_._625_._peg_._1956.
- H2O + cellobiose 6-phoshate → D-Glucose + D-glucose-6-phosphate in the cytosol. 6-phospho-beta-D-glucosyl-(1->4)-D-glucose 6-phosphoglucohydrolase (EC 3.2.1.86), encoded by (1590_._625_._peg_._1283 or 1590_._625_._peg_._2469 or 1590_._625_._peg_._2470 or 1590_._625_._peg_._2681 or 1590_._625_._peg_._3059 or 1590_._625_._peg_._3423 or 1590_._625_._peg_._3467 or 1590_._625_._peg_._3555 or 1590_._625_._peg_._521) or (1590_._625_._peg_._1283 or 1590_._625_._peg_._2469 or 1590_._625_._peg_._2470 or 1590_._625_._peg_._2681 or 1590_._625_._peg_._3059 or 1590_._625_._peg_._3423 or 1590_._625_._peg_._3467 or 1590_._625_._peg_._3555 or 1590_._625_._peg_._521).
- NADH + H+ + 8-methyl-trans-non-2-enoyl-ACP → NAD + 8-methyl-nonanoyl-ACP in the cytosol. 8-methyl-trans-non-2-enoyl-ACP:NAD+ oxidoreductase (A-specific) (EC 1.3.1.0), encoded by 1590_._625_._peg_._1540.
- Malonyl-acyl-carrierprotein- + 8-methyl-nonanoyl-ACP → CO2 + ACP + 10-methyl-3-oxo-undecanoyl-ACP in the cytosol. 8-methyl-nonanoyl-ACP:malonyl-[acyl-carrier-protein] C-acyltransferase (decarboxylating) (EC 2.3.1.0), encoded by (1590_._625_._peg_._1530 or 1590_._625_._peg_._635) and 1590_._625_._peg_._1534.
- ATP + NH3 + Undecaprenyl-diphospho-N-acetylmuramoyl--N-acetylglucosamine-L-ala-D-glu-meso-2-6-diaminopimeloyl-D-ala-D-ala → ADP + Phosphate + H+ + Undecaprenyl-diphospho-N-acetylmuramoyl-(N-acetylglucosamine)-L-alanyl-D-glutaminyl-meso-2,6-diaminopimeloyl-D-alanyl-D-alanine in the cytosol. Undecaprenyl-diphospho-N-acetylmuramoyl-(N-acetylglucosamine)- (EC 6.3.1.2), encoded by 1590_._625_._peg_._1447.
- AMP + Triphosphate ⇌ ADP + PPi in the cytosol. adenylate kinase (Inorganic triphosphate), encoded by 1590_._625_._peg_._1020.
- H2O + 5-Hydroxyisourate → CO2 + H+ + Allantoin in the cytosol. rxn04133, no gene assigned.
- H2O + Acetamide → NH3 + Acetate in the cytosol. Acetamide amidohydrolase (EC 3.5.1.4), encoded by 1590_._625_._peg_._513.
- H2O2 + trdrd → 2 H2O + trdox in the cytosol. hydrogen peroxide reductase (thioredoxin) (EC 1.11.1.-), encoded by Thioredoxin or Thioredoxin or Thioredoxin.
- NADH + H+ + trans-Octodec-2-enoyl-ACP → NAD + Octodecanoyl-ACP in the cytosol. trans-Octodec-2-enoyl-ACP:NAD+ oxidoreductase (A-specific) (EC 1.3.1.0), encoded by 1590_._625_._peg_._1540.
- CMP-N-acetylneuraminate + GM1 ⇌ CMP + H+ + GD1b in the cytosol. rxn06759 (EC 2.4.99.8), encoded by 1590_._625_._peg_._1467.
- CTP + 1,2-ditetradecanoyl-sn-glycerol 3-phosphate ⇌ PPi + H+ + CDP-1,2-ditetradecanoylglycerol in the cytosol. CDP-diacylglycerol synthetase (n-C14:0) (EC 2.7.7.41), encoded by 1590_._625_._peg_._1873.
- 2-Dehydropantoate ⇌ Formaldehyde + 3-Methyl-2-oxobutanoate in the cytosol. 2-dehydropantoate formaldehyde-lyase (3-methyl-2-oxobutanoate-forming) (EC 2.1.2.11, 4.1.2.12), encoded by 1590_._625_._peg_._2414.
- NAD + Formaldehyde + Mycothiol ⇌ NADH + H+ + S-Formylmycothiol in the cytosol. formaldehyde:NAD+ oxidoreductase (mycothiol-formylating) (EC 1.2.1.-, 1.2.1.66), encoded by 1590_._625_._peg_._2296.
- H2O + Aryl dialkyl phosphate ⇌ H+ + Phenol + Dialkyl phosphate in the cytosol. rxn11584 (EC 3.1.8.1), encoded by 1590_._625_._peg_._708.
- H2O + Adenosine 3-5-bisphosphate → Phosphate + AMP in the cytosol. Adenosine 3',5'-bisphosphate 3'-phosphohydrolase (EC 3.1.3.7), no gene assigned.
- H2O + NAD + Squalene 2,3-oxide → NADH + O2 + H+ + Supraene in the cytosol. Squalene epoxidase, endoplasmic reticular (NAD), no gene assigned.
- O2 + 2 2-Octaprenylphenol → 2 2-Octaprenyl-6-hydroxyphenol in the cytosol. 2-octaprenylphenol hydroxylase, no gene assigned.
- O2 + 2-Octaprenyl-6-methoxyphenol → H2O + 2-Octaprenyl-6-methoxy-1,4-benzoquinone in the cytosol. 2-octaprenyl-6-methoxyphenol hydroxylase, no gene assigned.
- H2O + 30 UDP-glucose + 30 UDP-N-acetyl-D-galactosamine → 30 UDP + 30 H+ + 30 UMP + tcam in the cytosol. TECA4S, no gene assigned.
- H+ + Glycerophosphoethanolamine + ocdca → H2O + 2-Acyl-sn-glycero-3-phosphoethanolamine (n-C18:0) in the cytosol. Lysophospholipase L2 (2-acylglycerophosphoethanolamine, n-C18:0) (EC 3.1.1.5), no gene assigned.
- H+ + ocdca + 2-Acyl-sn-glycero-3-phosphoethanolamine (n-C18:0) → H2O + phosphatidylethanolamine dioctadecanoyl in the cytosol. Phospholipase A1 (phosphatidylethanolamine, n-C18:0) (periplasm) (EC 3.1.1.32), no gene assigned.
- H+ + ocdca + Glycerophosphoglycerol → H2O + 1-Acyl-sn-glycero-3-phosphoglycerol octadecanoyl in the cytosol. Lysophospholipase L1 (2-acylglycerophosphoglycerol, n-C18:0) (periplasm) (EC 3.1.1.5), no gene assigned.
- H+ + ocdca + 1-Acyl-sn-glycero-3-phosphoglycerol octadecanoyl → H2O + Phosphatidylglycerol dioctadecanoyl in the cytosol. Phospholipase A2 (phosphatidylglycerol, n-C18:0) (periplasm) (EC 3.1.1.4), no gene assigned.
- 2 Phosphatidylglycerol dioctadecanoyl → Glycerol + Stearoylcardiolipin (B. subtilis) in the cytosol. stearoyl-cardiolipin synthase, no gene assigned.
- 45 CDPglycerol + N-Acetyl-beta-D-mannosaminyl-1,4-N-acetyl-D- glucosaminyldiphosphoundecaprenol → 45 CMP + 45 H+ + Prenol-45n teichoic acid in the cytosol. CDP-glycerol:poly(glycerophosphate) glycerophosphotransferase (EC 2.7.8.12), no gene assigned.
- 45 UDP-glucose + Prenol-45n teichoic acid ⇌ 45 UDP + Prenol-45n teichoic acid-glucose substituted in the cytosol. Poly(glycerol-phosphate) alpha-glucosyltransferase (EC 2.4.1.52), encoded by 1590_._625_._peg_._1202 or 1590_._625_._peg_._1211 or 1590_._625_._peg_._1212 or 1590_._625_._peg_._1213.
- 45 ATP + 45 D-Alanine + Prenol-45n teichoic acid → 45 PPi + 45 AMP + 90 H+ + Prenol-45n teichoic acid-alanine substituted in the cytosol. D-alanine-poly(phosphoribitol) ligase (EC 6.1.1.13), encoded by 1590_._625_._peg_._1839 and 1590_._625_._peg_._1841 and 1590_._625_._peg_._1842.
- S-Adenosyl-L-methionine + Tetrahydropteroyltri-L-glutamate → S-Adenosyl-homocysteine + H+ + 5-Methyltetrahydropteroyltri-L-glutamate in the cytosol. Methyltransferase (EC 2.1.1.-), encoded by 1590_._625_._peg_._1260 or 1590_._625_._peg_._1697.
- S-Adenosyl-L-methionine + Phospholipid olefinic fatty acid ⇌ S-Adenosyl-homocysteine + H+ + Phospholipid methylene fatty acid in the cytosol. S-Adenosyl-L-methionine:unsaturated-phospholipid methyltransferase (methenylating) (EC 2.1.1.16), encoded by 1590_._625_._peg_._2981.
- S-Adenosyl-homocysteine + H+ + Menaquinone 7 → S-Adenosyl-L-methionine + 2dmmq7 in the cytosol. S-adenosylmethione:2-demthylmenaquinone methyltransferase (menaquinone 7), no gene assigned.
- NADH + CO2 + PPi + H+ + 2dmmq7 → NAD + 1-4-Dihydroxy-2-naphthoate + all-trans-Heptaprenyl diphosphate in the cytosol. 1,4-dihydroxy-2-naphthoate octaprenyltransferase, no gene assigned.
- ADP + Glucose-1-phosphate ⇌ Phosphate + ADPglucose in the cytosol. ADP:alpha-D-aldose-1-phosphate adenylyltransferase (EC 2.7.7.36), encoded by 1590_._625_._peg_._1263.
- ADPglucose + glycogen(n-1) ⇌ ADP + Glycogen in the cytosol. glycogen synthase (ADPGlc) (EC 2.4.1.21), encoded by 1590_._625_._peg_._137.
- Phosphate + Glycogen ⇌ Glucose-1-phosphate + glycogen(n-1) in the cytosol. 1,4-alpha-glucan-branching enzyme, encoded by 1590_._625_._peg_._138.
- ATP + H2CO3 + Holo-[carboxylase] ⇌ ADP + Phosphate + H+ + Carboxybiotin-carboxyl-carrier protein in the cytosol. biotin-carboxyl-carrier-protein:carbon-dioxide ligase (ADP-forming) (EC 6.3.4.14), encoded by (1590_._625_._peg_._1537 or 1590_._625_._peg_._637) and (1590_._625_._peg_._425 or 1590_._625_._peg_._839).
- Acetyl-CoA + Carboxybiotin-carboxyl-carrier protein → Malonyl-CoA + Holo-[carboxylase] in the cytosol. Acetyl-CoA:carbon-dioxide ligase (ADP-forming) (EC 6.4.1.2), encoded by (1590_._625_._peg_._1538 or 1590_._625_._peg_._638) and (1590_._625_._peg_._1539 or 1590_._625_._peg_._639).